Alanine and Aspartate Metabolism in Escherichia coli (genome 562.46749)
Subsystem of BiGGr 562_46749, a genome-scale metabolic model of Escherichia coli (genome 562.46749). It holds 8 reactions and 12 genes.
The model file names no subsystems; reactions are grouped by the subsystem or pathway that their identifiers have in BiGG, VMH, KEGG or MetaCyc, so a group may be only a fragment of its pathway.

reaction | equation | compartment | EC | gene rule | PMID
ALAR: alanine racemase | L-alanine <=> D-alanine | cytosol | 5.1.1.1 | KBHEEJON_03017 or KBHEEJON_05010 | -
ALATA_L: L-alanine transaminase | 2-oxoglutarate(2-) + L-alanine <=> L-glutamate(1-) + pyruvate | cytosol | 2.6.1.2 | KBHEEJON_01538 or KBHEEJON_01452 | -
ASPTA: aspartate transaminase | 2-oxoglutarate(2-) + L-aspartate(1-) <=> L-glutamate(1-) + oxaloacetate(2-) | cytosol | 2.6.1.1 | KBHEEJON_03655 or KBHEEJON_05009 | -
ASNNpp: L-asparaginase | L-asparagine + H2O => L-aspartate(1-) + ammonium | periplasm | 3.5.1.1, 3.5.1.38, 3.5.5.4 | KBHEEJON_00852 | -
ASPT: L-aspartase | L-aspartate(1-) => fumarate(2-) + ammonium | cytosol | 4.3.1.1 | KBHEEJON_04919 | -
ASNN: L-asparaginase | L-asparagine + H2O => L-aspartate(1-) + ammonium | cytosol | 3.5.1.1, 3.5.1.38, 3.5.5.4 | KBHEEJON_02235 or KBHEEJON_03762 | -
ASNS2: asparagine synthetase | L-aspartate(1-) + ATP(4-) + ammonium => adenosine 5'-monophosphate(2-) + L-asparagine + hydron + diphosphate(3-) | cytosol | 6.3.1.1, 6.3.5.4 | KBHEEJON_05341 or KBHEEJON_03968 | -
ASNS1: asparagine synthase (glutamine-hydrolysing) | L-aspartate(1-) + ATP(4-) + L-glutamine + H2O => adenosine 5'-monophosphate(2-) + L-asparagine + L-glutamate(1-) + hydron + diphosphate(3-) | cytosol | 6.3.5.4 | KBHEEJON_03968 | -